# Carbon metabolism - Eleftheria terrae
KEGG pathway etb01200
Organism: Eleftheria terrae (Prokaryotes > Bacteria > Betaproteobacteria > Eleftheria)
The steps and any description are KEGG's general ones. This genome's genes are matched to them by orthology.
Class: Pathway map

Reductive pentose phosphate cycle (Calvin cycle) (module M00165, complete in this genome)
1. CO2 + D-Ribulose 1,5-bisphosphate => 3-Phospho-D-glycerate. D-Ribulose 1,5-bisphosphate + CO2 + H2O <=> 2 3-Phospho-D-glycerate (R00024, EC 4.1.1.39). Catalysed by ribulose-bisphosphate carboxylase large chain: N7L95_24945; ribulose-bisphosphate carboxylase small chain: N7L95_24940.
2. 3-Phospho-D-glycerate <=> 3-Phospho-D-glyceroyl phosphate. ATP + 3-Phospho-D-glycerate <=> ADP + 3-Phospho-D-glyceroyl phosphate (R01512, EC 2.7.2.3). Catalysed by phosphoglycerate kinase: N7L95_19180.
3. 3-Phospho-D-glyceroyl phosphate <=> D-Glyceraldehyde 3-phosphate. D-Glyceraldehyde 3-phosphate + Orthophosphate + NAD+ <=> 3-Phospho-D-glyceroyl phosphate + NADH + H+ (R01061, EC 1.2.1.12). Catalysed by glyceraldehyde 3-phosphate dehydrogenase (phosphorylating): gap (N7L95_13965).
4. D-Glyceraldehyde 3-phosphate <=> Glycerone phosphate (R01015, EC 5.3.1.1). Catalysed by triosephosphate isomerase (TIM): tpiA (N7L95_23255).
5. D-Glyceraldehyde 3-phosphate + Glycerone phosphate <=> D-Fructose 1,6-bisphosphate. D-Fructose 1,6-bisphosphate <=> Glycerone phosphate + D-Glyceraldehyde 3-phosphate (R01068, EC 4.1.2.13). Catalysed by fructose-bisphosphate aldolase, class II: fba (N7L95_19165).
6. D-Fructose 1,6-bisphosphate => D-Fructose 6-phosphate. D-Fructose 1,6-bisphosphate + H2O <=> D-Fructose 6-phosphate + Orthophosphate (R00762, EC 3.1.3.11). Catalysed by fructose-1,6-bisphosphatase I / sedoheptulose-1,7-bisphosphatase: N7L95_24925; fructose-1,6-bisphosphatase I: N7L95_08090.
7. D-Fructose 6-phosphate + D-Glyceraldehyde 3-phosphate <=> D-Erythrose 4-phosphate + D-Xylulose 5-phosphate (R01067, EC 2.2.1.1). Catalysed by transketolase: tkt (N7L95_13970), tkt (N7L95_24915).
8. D-Erythrose 4-phosphate + Glycerone phosphate => Sedoheptulose 1,7-bisphosphate. Sedoheptulose 1,7-bisphosphate <=> Glycerone phosphate + D-Erythrose 4-phosphate (R01829, EC 4.1.2.13). Catalysed by fructose-bisphosphate aldolase, class II: fba.
9. From the product of step 7: D-Erythrose 4-phosphate + D-Fructose 6-phosphate <=> Sedoheptulose 7-phosphate + D-Glyceraldehyde 3-phosphate. Sedoheptulose 7-phosphate + D-Glyceraldehyde 3-phosphate <=> D-Erythrose 4-phosphate + D-Fructose 6-phosphate (R08575, EC 2.2.1.2). Catalysed by transaldolase: tal (N7L95_19375).
10. From the product of step 8: Sedoheptulose 1,7-bisphosphate => Sedoheptulose 7-phosphate. Sedoheptulose 1,7-bisphosphate + H2O <=> Sedoheptulose 7-phosphate + Orthophosphate (R01845, EC 3.1.3.11, 3.1.3.37). Catalysed by fructose-1,6-bisphosphatase I / sedoheptulose-1,7-bisphosphatase: N7L95_24925.
11. Sedoheptulose 7-phosphate + D-Glyceraldehyde 3-phosphate <=> D-Ribose 5-phosphate + D-Xylulose 5-phosphate (R01641, EC 2.2.1.1). Catalysed by transketolase: tkt.
12. D-Ribose 5-phosphate <=> D-Ribulose 5-phosphate (R01056, EC 5.3.1.6). Catalysed by ribose 5-phosphate isomerase A: rpiA (N7L95_05720).
13. From the product of step 11: D-Xylulose 5-phosphate <=> D-Ribulose 5-phosphate. D-Ribulose 5-phosphate <=> D-Xylulose 5-phosphate (R01529, EC 5.1.3.1). Catalysed by ribulose-phosphate 3-epimerase: rpe (N7L95_17320), rpe (N7L95_24935).
14. D-Ribulose 5-phosphate => D-Ribulose 1,5-bisphosphate. ATP + D-Ribulose 5-phosphate <=> ADP + D-Ribulose 1,5-bisphosphate (R01523, EC 2.7.1.19). Catalysed by phosphoribulokinase: N7L95_24920.

Citrate cycle (TCA cycle, Krebs cycle) (module M00009, complete in this genome)
1. Acetyl-CoA + Oxaloacetate <=> Citrate. Citrate + CoA <=> Acetyl-CoA + H2O + Oxaloacetate (R00351, EC 2.3.3.1, 2.3.3.5). Catalysed by citrate synthase: N7L95_22620; 2-methylcitrate synthase: prpC (N7L95_22570).
2. Citrate => Isocitrate. Citrate <=> cis-Aconitate + H2O (R01325, EC 4.2.1.3). Catalysed by aconitate hydratase 2 / 2-methylisocitrate dehydratase: acnB (N7L95_22555); aconitate hydratase A / 2-methylisocitrate dehydratase: acnA (N7L95_22540). Then: Isocitrate <=> cis-Aconitate + H2O (R01900, EC 4.2.1.3). Catalysed by aconitate hydratase 2 / 2-methylisocitrate dehydratase: acnB; aconitate hydratase A / 2-methylisocitrate dehydratase: acnA. Alternatively: Citrate <=> Isocitrate (R01324, EC 4.2.1.3). Catalysed by aconitate hydratase 2 / 2-methylisocitrate dehydratase: acnB; aconitate hydratase A / 2-methylisocitrate dehydratase: acnA.
3. Isocitrate => 2-Oxoglutarate. Isocitrate + NADP+ <=> Oxalosuccinate + NADPH + H+ (R01899, EC 1.1.1.42). Catalysed by isocitrate dehydrogenase: icd (N7L95_24330). Then: Oxalosuccinate <=> 2-Oxoglutarate + CO2 (R00268, EC 1.1.1.42). Catalysed by isocitrate dehydrogenase: icd. Alternatively: Isocitrate + NADP+ <=> 2-Oxoglutarate + CO2 + NADPH + H+ (R00267, EC 1.1.1.42). Catalysed by isocitrate dehydrogenase: icd.
4. 2-Oxoglutarate + Enzyme N6-(lipoyl)lysine => [Dihydrolipoyllysine-residue succinyltransferase] S-succinyldihydrolipoyllysine. 2-Oxoglutarate + Thiamin diphosphate <=> 3-Carboxy-1-hydroxypropyl-ThPP + CO2 (R00621, EC 1.2.4.2). Catalysed by 2-oxoglutarate dehydrogenase E1 component: N7L95_04705, N7L95_26255. Then: 3-Carboxy-1-hydroxypropyl-ThPP + Enzyme N6-(lipoyl)lysine <=> [Dihydrolipoyllysine-residue succinyltransferase] S-succinyldihydrolipoyllysine + Thiamin diphosphate (R03316, EC 1.2.4.2). Catalysed by 2-oxoglutarate dehydrogenase E1 component: N7L95_04705, N7L95_26255. Alternatively: 2-Oxoglutarate + Enzyme N6-(lipoyl)lysine <=> [Dihydrolipoyllysine-residue succinyltransferase] S-succinyldihydrolipoyllysine + CO2 (R01700, EC 1.2.4.2). Catalysed by 2-oxoglutarate dehydrogenase E1 component: N7L95_04705, N7L95_26255.
5. [Dihydrolipoyllysine-residue succinyltransferase] S-succinyldihydrolipoyllysine => Succinyl-CoA + Enzyme N6-(dihydrolipoyl)lysine. Succinyl-CoA + Enzyme N6-(dihydrolipoyl)lysine <=> CoA + [Dihydrolipoyllysine-residue succinyltransferase] S-succinyldihydrolipoyllysine (R02570, EC 2.3.1.61). Catalysed by 2-oxoglutarate dehydrogenase E2 component (dihydrolipoamide succinyltransferase): odhB (N7L95_04700).
6. Enzyme N6-(dihydrolipoyl)lysine => Enzyme N6-(lipoyl)lysine. Enzyme N6-(dihydrolipoyl)lysine + NAD+ <=> Enzyme N6-(lipoyl)lysine + NADH + H+ (R07618, EC 1.8.1.4). Catalysed by dihydrolipoyl dehydrogenase: lpdA (N7L95_04695), lpdA (N7L95_05680).
7. Succinyl-CoA <=> Succinate. ATP + Succinate + CoA <=> ADP + Orthophosphate + Succinyl-CoA (R00405, EC 6.2.1.5). Catalysed by succinyl-CoA synthetase alpha subunit: sucD (N7L95_15010); succinyl-CoA synthetase beta subunit: sucC (N7L95_15005).
8. Succinate <=> Fumarate. Quinone + Succinate <=> Hydroquinone + Fumarate (R02164, EC 1.3.5.1). Catalysed by succinate dehydrogenase flavoprotein subunit: sdhA (N7L95_22605); succinate dehydrogenase iron-sulfur subunit: N7L95_22610; succinate dehydrogenase cytochrome b subunit: sdhC (N7L95_22595); succinate dehydrogenase membrane anchor subunit: sdhD (N7L95_22600).
9. Fumarate <=> (S)-Malate. (S)-Malate <=> Fumarate + H2O (R01082, EC 4.2.1.2). Catalysed by fumarate hydratase, class I: N7L95_23160; fumarate hydratase, class II: fumC (N7L95_15555).
10. (S)-Malate <=> Oxaloacetate. (S)-Malate + NAD+ <=> Oxaloacetate + NADH + H+ (R00342, EC 1.1.1.37). Catalysed by malate dehydrogenase: N7L95_22585.

Glycolysis, core module involving three-carbon compounds (module M00002, complete in this genome)
1. Glycerone phosphate <=> D-Glyceraldehyde 3-phosphate. Reaction R01015 (tpiA), as in step 4 of module M00165.
2. D-Glyceraldehyde 3-phosphate <=> 3-Phospho-D-glyceroyl phosphate. Reaction R01061 (gap), as in step 3 of module M00165.
3. 3-Phospho-D-glyceroyl phosphate <=> 3-Phospho-D-glycerate. Reaction R01512 (N7L95_19180), as in step 2 of module M00165.
4. 3-Phospho-D-glycerate <=> 2-Phospho-D-glycerate. 2-Phospho-D-glycerate <=> 3-Phospho-D-glycerate (R01518, EC 5.4.2.11). Catalysed by 2,3-bisphosphoglycerate-dependent phosphoglycerate mutase: gpmA (N7L95_19980); 2,3-bisphosphoglycerate-dependent phosphoglycerate mutase: N7L95_11140.
5. 2-Phospho-D-glycerate <=> Phosphoenolpyruvate. 2-Phospho-D-glycerate <=> Phosphoenolpyruvate + H2O (R00658, EC 4.2.1.11). Catalysed by enolase 1/2/3: eno (N7L95_06295).
6. Phosphoenolpyruvate => Pyruvate. ATP + Pyruvate <=> ADP + Phosphoenolpyruvate (R00200, EC 2.7.1.40). Catalysed by pyruvate kinase: pyk (N7L95_11920), pyk (N7L95_19175).

Methylcitrate cycle (module M00982, complete in this genome)
1. Oxaloacetate + Propanoyl-CoA <=> 2-Methylcitrate. 2-Methylcitrate + CoA <=> Propanoyl-CoA + Oxaloacetate + H2O (R00931, EC 2.3.3.5). Catalysed by 2-methylcitrate synthase: prpC.
2. 2-Methylcitrate => 2-Methyl-trans-aconitate. Reaction R11263. No gene is listed for this step.
3. 2-Methyl-trans-aconitate <=> (Z)-But-2-ene-1,2,3-tricarboxylate (R11264, EC 5.3.3.-). Catalysed by 2-methylaconitate isomerase: prpF (N7L95_19575).
Alternative to steps 2-3: 2-Methylcitrate => (Z)-But-2-ene-1,2,3-tricarboxylate. 2-Methylcitrate <=> (Z)-But-2-ene-1,2,3-tricarboxylate + H2O (R04424, EC 4.2.1.79). Catalysed by 2-methylcitrate dehydratase: N7L95_22560.
4. (Z)-But-2-ene-1,2,3-tricarboxylate <=> (2S,3R)-3-Hydroxybutane-1,2,3-tricarboxylate. (2S,3R)-3-Hydroxybutane-1,2,3-tricarboxylate <=> (Z)-But-2-ene-1,2,3-tricarboxylate + H2O (R04425, EC 4.2.1.99). Catalysed by aconitate hydratase 2 / 2-methylisocitrate dehydratase: acnB; aconitate hydratase A / 2-methylisocitrate dehydratase: acnA.
5. (2S,3R)-3-Hydroxybutane-1,2,3-tricarboxylate <=> Succinate. (2S,3R)-3-Hydroxybutane-1,2,3-tricarboxylate <=> Pyruvate + Succinate (R00409, EC 4.1.3.30). Catalysed by isocitrate/methylisocitrate lyase: aceA (N7L95_01215); methylisocitrate lyase: prpB (N7L95_22575).
6. Succinate <=> Fumarate. Reaction R02164 (sdhA, N7L95_22610, sdhC, sdhD), as in step 8 of module M00009.
7. Fumarate <=> (S)-Malate. Reaction R01082 (N7L95_23160, fumC), as in step 9 of module M00009.
8. (S)-Malate <=> Oxaloacetate. Reaction R00342 (N7L95_22585), as in step 10 of module M00009.

Glyoxylate cycle (module M00012, complete in this genome)
1. Acetyl-CoA + Oxaloacetate <=> Citrate. Reaction R00351 (N7L95_22620, prpC), as in step 1 of module M00009.
2. Citrate => cis-Aconitate. Reaction R01325 (acnB, acnA), as in step 2 of module M00009.
3. cis-Aconitate => Isocitrate. Reaction R01900 (acnB, acnA), as in step 2 of module M00009.
4. Isocitrate => Glyoxylate. Isocitrate <=> Succinate + Glyoxylate (R00479, EC 4.1.3.1). Catalysed by isocitrate/methylisocitrate lyase: aceA.
5. Acetyl-CoA + Glyoxylate <=> (S)-Malate. (S)-Malate + CoA <=> Acetyl-CoA + H2O + Glyoxylate (R00472, EC 2.3.3.9). Catalysed by malate synthase: aceB (N7L95_14510).
6. (S)-Malate <=> Oxaloacetate. Reaction R00342 (N7L95_22585), as in step 10 of module M00009.

Entner-Doudoroff pathway, glucose-6P => glyceraldehyde-3P + pyruvate (module M00008, complete in this genome)
1. beta-D-Glucose 6-phosphate => D-Glucono-1,5-lactone 6-phosphate. beta-D-Glucose 6-phosphate + NADP+ <=> D-Glucono-1,5-lactone 6-phosphate + NADPH + H+ (R02736, EC 1.1.1.363, 1.1.1.49). Catalysed by glucose-6-phosphate 1-dehydrogenase: zwf (N7L95_19370).
2. D-Glucono-1,5-lactone 6-phosphate => 6-Phospho-D-gluconate. D-Glucono-1,5-lactone 6-phosphate + H2O <=> 6-Phospho-D-gluconate (R02035, EC 3.1.1.31). Catalysed by 6-phosphogluconolactonase: N7L95_25520.
3. 6-Phospho-D-gluconate => 2-Dehydro-3-deoxy-6-phospho-D-gluconate. 6-Phospho-D-gluconate <=> 2-Dehydro-3-deoxy-6-phospho-D-gluconate + H2O (R02036, EC 4.2.1.12). Catalysed by phosphogluconate dehydratase: edd (N7L95_22000).
4. 2-Dehydro-3-deoxy-6-phospho-D-gluconate <=> D-Glyceraldehyde 3-phosphate + Pyruvate (R05605, EC 4.1.2.14). Catalysed by 2-dehydro-3-deoxyphosphogluconate aldolase / (4S)-4-hydroxy-2-oxoglutarate aldolase: N7L95_22005.

Glycine cleavage system (module M00621, complete in this genome)
1. Glycine + Lipoylprotein <=> [Protein]-S8-aminomethyldihydrolipoyllysine + CO2 (R03425, EC 1.4.4.2). Catalysed by glycine cleavage system P protein (glycine dehydrogenase): gcvP (N7L95_23495).
2. [Protein]-S8-aminomethyldihydrolipoyllysine + Tetrahydrofolate <=> Dihydrolipoylprotein + 5,10-Methylenetetrahydrofolate + Ammonia (R04125, EC 2.1.2.10). Catalysed by glycine cleavage system T protein (aminomethyltransferase): gcvT (N7L95_23505).
3. Dihydrolipoylprotein => Lipoylprotein. Dihydrolipoylprotein + NAD+ <=> Lipoylprotein + NADH + H+ (R03815, EC 1.8.1.4). Catalysed by dihydrolipoyl dehydrogenase: lpdA.
4. From the substrate of step 2: Glycine + Tetrahydrofolate => Ammonia + 5,10-Methylenetetrahydrofolate. Glycine + Tetrahydrofolate + NAD+ <=> 5,10-Methylenetetrahydrofolate + Ammonia + CO2 + NADH + H+ (R01221, EC 1.4.1.27). Catalysed by glycine cleavage system P protein (glycine dehydrogenase): gcvP; dihydrolipoyl dehydrogenase: lpdA; glycine cleavage system T protein (aminomethyltransferase): gcvT; glycine cleavage system H protein: gcvH (N7L95_23500).

Serine biosynthesis, glycerate-3P => serine (module M00020, complete in this genome)
1. 3-Phospho-D-glycerate => 3-Phosphonooxypyruvate. 3-Phospho-D-glycerate + NAD+ <=> 3-Phosphonooxypyruvate + NADH + H+ (R01513, EC 1.1.1.95). Catalysed by D-3-phosphoglycerate dehydrogenase / 2-oxoglutarate reductase: N7L95_03735, serA (N7L95_14160).
2. 3-Phosphonooxypyruvate => O-Phospho-L-serine. O-Phospho-L-serine + 2-Oxoglutarate <=> 3-Phosphonooxypyruvate + L-Glutamate (R04173, EC 2.6.1.52). Catalysed by phosphoserine aminotransferase: serC (N7L95_07025).
3. O-Phospho-L-serine => L-Serine. O-Phospho-L-serine + H2O <=> L-Serine + Orthophosphate (R00582, EC 3.1.3.3). Catalysed by phosphoserine phosphatase: serB (N7L95_01715).

Cysteine biosynthesis, serine => cysteine (module M00021, complete in this genome)
1. L-Serine => O-Acetyl-L-serine. L-Serine + Acetyl-CoA <=> O-Acetyl-L-serine + CoA (R00586, EC 2.3.1.30). Catalysed by serine O-acetyltransferase: N7L95_05860, cysE (N7L95_06235).
2. O-Acetyl-L-serine + Hydrogen sulfide => L-Cysteine. O-Acetyl-L-serine + Hydrogen sulfide <=> L-Cysteine + Acetate (R00897, EC 2.5.1.47). Catalysed by cysteine synthase: cysK (N7L95_02915).

Phosphate acetyltransferase-acetate kinase pathway, acetyl-CoA => acetate (module M00579, complete in this genome)
1. Acetyl-CoA <=> Acetyl phosphate. Acetyl-CoA + Orthophosphate <=> CoA + Acetyl phosphate (R00230, EC 2.3.1.8). Catalysed by phosphate acetyltransferase: N7L95_26050.
2. Acetyl phosphate <=> Acetate. ATP + Acetate <=> ADP + Acetyl phosphate (R00315, EC 2.7.2.1). Catalysed by acetate kinase: N7L95_26055.

Pentose phosphate pathway (Pentose phosphate cycle) (module M00004, partly present)
1. beta-D-Glucose 6-phosphate => D-Glucono-1,5-lactone 6-phosphate. Reaction R02736 (zwf), as in step 1 of module M00008. Alternatively: beta-D-Glucose 6-phosphate + NAD+ <=> D-Glucono-1,5-lactone 6-phosphate + NADH + H+ (R10907, EC 1.1.1.363). Catalysed by glucose-6-phosphate 1-dehydrogenase: zwf.
2. D-Glucono-1,5-lactone 6-phosphate => 6-Phospho-D-gluconate. Reaction R02035 (N7L95_25520), as in step 2 of module M00008.
3. 6-Phospho-D-gluconate => D-Ribulose 5-phosphate. Reaction R01528 or R10221. No gene is listed for this step.
4. D-Ribulose 5-phosphate <=> D-Xylulose 5-phosphate. Reaction R01529 (rpe), as in step 13 of module M00165.
5. From the product of step 3: D-Ribulose 5-phosphate <=> D-Ribose 5-phosphate. Reaction R01056 (rpiA), as in step 12 of module M00165.
6. D-Ribose 5-phosphate + D-Xylulose 5-phosphate <=> Sedoheptulose 7-phosphate + D-Glyceraldehyde 3-phosphate. Reaction R01641 (tkt), as in step 11 of module M00165.
7. Sedoheptulose 7-phosphate + D-Glyceraldehyde 3-phosphate <=> D-Erythrose 4-phosphate + D-Fructose 6-phosphate. Reaction R08575 (tal), as in step 9 of module M00165.
8. D-Erythrose 4-phosphate + D-Xylulose 5-phosphate <=> D-Fructose 6-phosphate + D-Glyceraldehyde 3-phosphate. Reaction R01067 (tkt), as in step 7 of module M00165.
9. D-Fructose 6-phosphate <=> alpha-D-Glucose 6-phosphate. alpha-D-Glucose 6-phosphate <=> D-Fructose 6-phosphate (R13199, EC 5.3.1.9). Catalysed by glucose-6-phosphate isomerase: pgi (N7L95_19380).
10. alpha-D-Glucose 6-phosphate <=> beta-D-Glucose 6-phosphate (R02739, EC 5.3.1.9). Catalysed by glucose-6-phosphate isomerase: pgi.

Formaldehyde assimilation, serine pathway (module M00346, partly present)
1. Glycine => L-Serine. 5,10-Methylenetetrahydrofolate + Glycine + H2O <=> Tetrahydrofolate + L-Serine (R00945, EC 2.1.2.1). Catalysed by glycine hydroxymethyltransferase: N7L95_21925.
2. L-Serine => Hydroxypyruvate. Reaction R00588. No gene is listed for this step.
3. Hydroxypyruvate => D-Glycerate. Reaction R01388. No gene is listed for this step.
4. D-Glycerate => 2-Phospho-D-glycerate. D-Glycerate + ATP <=> 2-Phospho-D-glycerate + ADP (R08572, EC 2.7.1.165). Catalysed by glycerate 2-kinase: N7L95_11915, N7L95_21070.
5. 2-Phospho-D-glycerate <=> Phosphoenolpyruvate. Reaction R00658 (eno), as in step 5 of module M00002.
6. Phosphoenolpyruvate => Oxaloacetate. Orthophosphate + Oxaloacetate <=> H2O + Phosphoenolpyruvate + CO2 (R00345, EC 4.1.1.31). Catalysed by phosphoenolpyruvate carboxylase: ppc (N7L95_09270).
7. Oxaloacetate <=> (S)-Malate. Reaction R00342 (N7L95_22585), as in step 10 of module M00009.
8. (S)-Malate => L-Malyl-CoA. Reaction R01256. No gene is listed for this step.
9. L-Malyl-CoA <=> Glyoxylate. Reaction R00473. No gene is listed for this step.
10. Glyoxylate => Glycine. Reaction R00588. No gene is listed for this step.

Further reactions
Acetyl-CoA => Malonyl-CoA. ATP + Acetyl-CoA + HCO3- <=> ADP + Orthophosphate + Malonyl-CoA (R00742, EC 6.4.1.2). Catalysed by acetyl-CoA carboxylase, biotin carboxylase subunit: accC (N7L95_19830); acetyl-CoA carboxylase carboxyl transferase subunit alpha: N7L95_24385; acetyl-CoA carboxylase carboxyl transferase subunit beta: accD (N7L95_22670); acetyl-CoA carboxylase biotin carboxyl carrier protein: accB (N7L95_19835); acetyl-CoA/propionyl-CoA/long-chain acyl-CoA carboxylase, biotin carboxylase, biotin carboxyl carrier protein: N7L95_27015.
3-Hydroxypropionyl-CoA => Propenoyl-CoA. 3-Hydroxypropionyl-CoA <=> Propenoyl-CoA + H2O (R03045, EC 4.2.1.17). Catalysed by 3-hydroxyacyl-CoA dehydrogenase / enoyl-CoA hydratase / 3-hydroxybutyryl-CoA epimerase: N7L95_24730.
Propanoyl-CoA => (S)-Methylmalonyl-CoA. ATP + Propanoyl-CoA + HCO3- <=> ADP + Orthophosphate + (S)-Methylmalonyl-CoA (R01859, EC 6.4.1.3). Catalysed by acetyl-CoA/propionyl-CoA/long-chain acyl-CoA carboxylase, biotin carboxylase, biotin carboxyl carrier protein: N7L95_27015.
3-Methylfumaryl-CoA => (3S)-Citramalyl-CoA. 3-Methylfumaryl-CoA + H2O <=> (3S)-Citramalyl-CoA (R09282, EC 4.2.1.153). Catalysed by 3-methylfumaryl-CoA hydratase: N7L95_27915.
Crotonoyl-CoA <=> (S)-3-Hydroxybutanoyl-CoA. (S)-3-Hydroxybutanoyl-CoA <=> Crotonoyl-CoA + H2O (R03026, EC 4.2.1.17). Catalysed by 3-hydroxyacyl-CoA dehydrogenase / enoyl-CoA hydratase / 3-hydroxybutyryl-CoA epimerase: N7L95_24730.
(S)-3-Hydroxybutanoyl-CoA <=> Acetoacetyl-CoA. (S)-3-Hydroxybutanoyl-CoA + NAD+ <=> Acetoacetyl-CoA + NADH + H+ (R01975, EC 1.1.1.35). Catalysed by 3-hydroxyacyl-CoA dehydrogenase / enoyl-CoA hydratase / 3-hydroxybutyryl-CoA epimerase: N7L95_24730; 3-hydroxyacyl-CoA dehydrogenase: N7L95_02405, N7L95_09855.
Acetoacetyl-CoA <=> Acetyl-CoA. 2 Acetyl-CoA <=> CoA + Acetoacetyl-CoA (R00238, EC 2.3.1.16, 2.3.1.9). Catalysed by acetyl-CoA C-acetyltransferase: N7L95_02410, N7L95_03790, N7L95_10845, N7L95_24735.
Pyruvate => Phosphoenolpyruvate. ATP + Pyruvate + H2O <=> AMP + Phosphoenolpyruvate + Orthophosphate (R00199, EC 2.7.9.2). Catalysed by pyruvate, water dikinase: ppsA (N7L95_04440).
Acetoacetyl-CoA <=> (R)-3-Hydroxybutanoyl-CoA. (R)-3-Hydroxybutanoyl-CoA + NADP+ <=> Acetoacetyl-CoA + NADPH + H+ (R01977, EC 1.1.1.36). Catalysed by acetoacetyl-CoA reductase: phbB (N7L95_03785).
alpha-D-Glucose => alpha-D-Glucose 6-phosphate. ATP + alpha-D-Glucose <=> ADP + alpha-D-Glucose 6-phosphate (R01786, EC 2.7.1.2). Catalysed by glucokinase: glk (N7L95_00720), N7L95_00760, N7L95_14635.
D-Ribulose 1,5-bisphosphate => 2-Phosphoglycolate + 3-Phospho-D-glycerate. D-Ribulose 1,5-bisphosphate + Oxygen <=> 3-Phospho-D-glycerate + 2-Phosphoglycolate (R03140, EC 4.1.1.39). Catalysed by ribulose-bisphosphate carboxylase large chain: N7L95_24945; ribulose-bisphosphate carboxylase small chain: N7L95_24940.
Hydrogen peroxide => Oxygen. 2 Hydrogen peroxide <=> Oxygen + 2 H2O (R00009, EC 1.11.1.6). Catalysed by catalase: N7L95_17205, N7L95_24010.
Acetate => Acetyl-CoA. ATP + Acetate + CoA <=> AMP + Diphosphate + Acetyl-CoA (R00235, EC 6.2.1.1). Catalysed by acetyl-CoA synthetase: acs (N7L95_23165).
10-Formyltetrahydrofolate => 5,10-Methenyltetrahydrofolate. 5,10-Methenyltetrahydrofolate + H2O <=> 10-Formyltetrahydrofolate + H+ (R01655, EC 3.5.4.9). Catalysed by methylenetetrahydrofolate dehydrogenase (NADP+) / methenyltetrahydrofolate cyclohydrolase: folD (N7L95_05705).
5,10-Methenyltetrahydrofolate => 5,10-Methylenetetrahydrofolate. 5,10-Methylenetetrahydrofolate + NADP+ <=> 5,10-Methenyltetrahydrofolate + NADPH (R01220, EC 1.5.1.5). Catalysed by methylenetetrahydrofolate dehydrogenase (NADP+) / methenyltetrahydrofolate cyclohydrolase: folD.
5,10-Methylenetetrahydrofolate => 5-Methyltetrahydrofolate. 5-Methyltetrahydrofolate + NAD+ <=> 5,10-Methylenetetrahydrofolate + NADH + H+ (R07168, EC 1.5.1.54). Catalysed by methylenetetrahydrofolate reductase (NADH): metF (N7L95_19200).
Propanoyl-CoA => Propenoyl-CoA. Electron-transferring flavoprotein + Propanoyl-CoA <=> Reduced electron-transferring flavoprotein + Propenoyl-CoA (R04432, EC 1.3.8.1). Catalysed by butyryl-CoA dehydrogenase: N7L95_10830.
3-Oxopropanoate => Acetyl-CoA. 3-Oxopropanoate + CoA + NAD+ <=> Acetyl-CoA + CO2 + NADH + H+ (R00705, EC 1.2.1.18, 1.2.1.27). Catalysed by malonate-semialdehyde dehydrogenase (acetylating) / methylmalonate-semialdehyde dehydrogenase: N7L95_15935.
3-Oxopropanoate => Acetyl-CoA. 3-Oxopropanoate + CoA + NADP+ <=> Acetyl-CoA + CO2 + NADPH + H+ (R00706, EC 1.2.1.18). Catalysed by malonate-semialdehyde dehydrogenase (acetylating) / methylmalonate-semialdehyde dehydrogenase: N7L95_15935.
2-Dehydro-3-deoxy-D-gluconate => 2-Dehydro-3-deoxy-6-phospho-D-gluconate. ATP + 2-Dehydro-3-deoxy-D-gluconate <=> ADP + 2-Dehydro-3-deoxy-6-phospho-D-gluconate (R01541, EC 2.7.1.45). Catalysed by 2-dehydro-3-deoxygluconokinase: N7L95_05265.
(S)-Malate <=> Pyruvate + CO2. (S)-Malate + NADP+ <=> Pyruvate + CO2 + NADPH + H+ (R00216, EC 1.1.1.40). Catalysed by malate dehydrogenase (oxaloacetate-decarboxylating)(NADP+): N7L95_14290, N7L95_18425.
D-Ribose 5-phosphate <=> 5-Phospho-alpha-D-ribose 1-diphosphate. ATP + D-Ribose 5-phosphate <=> AMP + 5-Phospho-alpha-D-ribose 1-diphosphate (R01049, EC 2.7.6.1). Catalysed by ribose-phosphate pyrophosphokinase: N7L95_19720.
2-Oxoglutarate <=> L-Glutamate. L-Glutamate + NADP+ + H2O <=> 2-Oxoglutarate + Ammonia + NADPH + H+ (R00248, EC 1.4.1.3). Catalysed by glutamate dehydrogenase (NAD(P)+): N7L95_07885.
Pyruvate => Acetyl-CoA. Pyruvate + CoA + NAD+ <=> Acetyl-CoA + CO2 + NADH + H+ (R00209, EC 1.2.1.104). Catalysed by pyruvate dehydrogenase E1 component: aceE (N7L95_05690); dihydrolipoyl dehydrogenase: lpdA; pyruvate dehydrogenase E2 component (dihydrolipoyllysine-residue acetyltransferase): aceF (N7L95_05685).
Succinate semialdehyde <=> 4-Hydroxybutanoic acid. 4-Hydroxybutanoic acid + NAD+ <=> Succinate semialdehyde + NADH + H+ (R01644, EC 1.1.1.61). Catalysed by 4-hydroxybutyrate dehydrogenase: N7L95_02510, N7L95_14505.
Crotonoyl-CoA => Butanoyl-CoA. Butanoyl-CoA + NAD+ <=> Crotonoyl-CoA + NADH + H+ (R01171, EC 1.3.1.44). Catalysed by enoyl-[acyl-carrier protein] reductase / trans-2-enoyl-CoA reductase (NAD+): N7L95_29180.
Butanoyl-CoA => Crotonoyl-CoA. Butanoyl-CoA + FAD <=> FADH2 + Crotonoyl-CoA (R01175, EC 1.3.8.1). Catalysed by butyryl-CoA dehydrogenase: N7L95_10830.
2-Oxoglutarate => Succinyl-CoA. 2-Oxoglutarate + CoA + NAD+ <=> Succinyl-CoA + CO2 + NADH + H+ (R08549, EC 1.2.1.105). Catalysed by 2-oxoglutarate dehydrogenase E1 component: N7L95_04705, N7L95_26255; dihydrolipoyl dehydrogenase: lpdA; 2-oxoglutarate dehydrogenase E2 component (dihydrolipoamide succinyltransferase): odhB.
alpha-D-Glucose 6-phosphate <=> beta-D-Fructose 6-phosphate (R02740, EC 5.3.1.9). Catalysed by glucose-6-phosphate isomerase: pgi.
L-Serine => Ammonia + Pyruvate. L-Serine <=> Pyruvate + Ammonia (R00220, EC 4.3.1.17, 4.3.1.19). Catalysed by L-serine dehydratase: N7L95_23480; threonine dehydratase: N7L95_01490, ilvA (N7L95_11235).
D-Gluconic acid => 6-Phospho-D-gluconate. ATP + D-Gluconic acid <=> ADP + 6-Phospho-D-gluconate (R01737, EC 2.7.1.12). Catalysed by gluconokinase: N7L95_22050.
Formaldehyde => Formate. S-Formylglutathione + H2O <=> Formate + Glutathione (R00527, EC 3.1.2.12). Catalysed by S-formylglutathione hydrolase: fghA (N7L95_03520).
Formaldehyde => Formate. S-(Hydroxymethyl)glutathione + NAD+ <=> S-Formylglutathione + NADH + H+ (R06983, EC 1.1.1.284). Catalysed by S-(hydroxymethyl)glutathione dehydrogenase / alcohol dehydrogenase: N7L95_03515.

Modules complete in this genome
Serine biosynthesis, glycerate-3P => serine (M00020)
Cysteine biosynthesis, serine => cysteine (M00021)
Citrate cycle, first carbon oxidation, oxaloacetate => 2-oxoglutarate (M00010)
Citrate cycle, second carbon oxidation, 2-oxoglutarate => oxaloacetate (M00011)
Glyoxylate cycle (M00012)
Glycolysis, core module involving three-carbon compounds (M00002)
PRPP biosynthesis, ribose-5P => PRPP (M00005)
Pentose phosphate pathway, non-oxidative phase, fructose-6P => ribose-5P (M00007)
Entner-Doudoroff pathway, glucose-6P => glyceraldehyde-3P + pyruvate (M00008)
Citrate cycle (TCA cycle, Krebs cycle) (M00009)
Glycine cleavage system (M00621)
Phosphate acetyltransferase-acetate kinase pathway, acetyl-CoA => acetate (M00579)
CAM (Crassulacean acid metabolism), dark (M00168)
Pyruvate oxidation, pyruvate => acetyl-CoA (M00307)
Reductive pentose phosphate cycle (Calvin cycle) (M00165)
Methylcitrate cycle (M00982)
